One subsystem of AGORA2 Streptococcus pneumoniae 2080076, a genome-scale metabolic model of Streptococcus pneumoniae 2080076, version 2.01: 3 reactions.

reaction | equation | compartment | EC | gene rule | PMID
beta-glucuronidase, hyaluronan degradation | H2O + hyaluronan → D-glucuronate + hyaluronan degradation product 1 | extracellular space | 3.2.1.31 | - | -
beta-N-acetylhexosaminidase, hyaluronan degradation | H2O + hyaluronan degradation product 1 → N-acetyl-D-glucosamine + hyaluronan biosynthesis, precursor 1 | extracellular space | 3.2.1.52 | - | -
beta-glucuronidase, hyaluronan degradation | 2 H2O + hyaluronan biosynthesis, precursor 1 → N-acetyl-D-glucosamine + D-glucuronate | extracellular space | 3.2.1.31 | - | -

Subsystem: Hyaluronan metabolism